One subsystem of Burkholderia.gladioli_16_model (LanCong07/maize), a genome-scale metabolic model of Burkholderia gladioli: 5 reactions and 2 genes.
The model file names no subsystems; reactions are grouped by the subsystem or pathway that their identifiers have in BiGG, VMH, KEGG or MetaCyc, so a group may be only a fragment of its pathway.

- ATP + Maltose ⇌ ADP + H+ + Alpha-maltose 1-phosphate in the cytosol. RXN-12960, encoded by bin1_fa_49.
- 2 Alpha-maltose 1-phosphate → Glycogen 4 units linear glucan + 2 Phosphate in the cytosol. Maltosyltransferase  4 units specific, no gene assigned.
- Glycogen 4 units linear glucan → Branching glycogen 4 units in the cytosol. 1 4 alpha glucan branching enzyme  glyg4n   bglyg4n, no gene assigned.
- Branching glycogen 4 units → Glycogen 4 units linear glucan in the cytosol. Glycogen debranching enzyme  bglyg4n   glyg4n, encoded by bin1_fa_74.
- Branching glycogen 4 units + H2O → Maltotetraose in the cytosol. Isoamylase, encoded by bin1_fa_74.

Genes: bin1_fa_74, bin1_fa_49

Subsystem: Starch and sucrose metabolism